M_xanthus_model_V5 (BondonMickael/M_xanthus-E_coli-Predation): Folate biosynthesis
Organism: an organism or community that the file does not name
19 reactions and 17 genes.
The model file names no subsystems; reactions are grouped by the subsystem or pathway that their identifiers have in BiGG, VMH, KEGG or MetaCyc, so a group may be only a fragment of its pathway.

- Chorismate + L-Glutamine -> ADC + L-Glutamate in the cytosol. chorismate:L-glutamine aminotransferase (EC 2.6.1.85), encoded by MXAN_1589 and MXAN_1590. Rhea 11675; KEGG R01716; MetaNetX MNXR95440.
- ADC -> ABEE + H+ + Pyruvate in the cytosol. 4-amino-4-deoxychorismate pyruvate-lyase (EC 4.1.3.38), encoded by MXAN_1588. Rhea 16204; KEGG R05553; MetaNetX MNXR95436.
- 2-Amino-4-hydroxy-6-hydroxymethyl-7-8-dihydropteridinediphosphate + ABEE -> Dihydropteroate + H+ + PPi in the cytosol. 2-amino-4-hydroxy-6-hydroxymethyl-7,8-dihydropteridine-diphosphate:4-aminobenzoate 2-amino-4-hydroxydihydropteridine-6-methenyltransferase [c] (EC 2.5.1.15), encoded by MXAN_4353 or MXAN_5925. Rhea 19950, 19952; KEGG R03067; MetaNetX MNXR138241, MNXR140085.
- ABEE + 6-hydroxymethyl dihydropterin <-> Dihydropteroate + H2O in the cytosol. 2-amino-4-hydroxy-6-hydroxymethyl-7,8-dihydropteridine:4-aminobenzoate 2-amino-4-hydroxydihydropteridine-6-methenyltransferase [c] (EC 2.5.1.15), encoded by MXAN_4353 or MXAN_5925. Rhea 30890; KEGG R03066; MetaNetX MNXR139168, MNXR140386.
- ATP + Dihydropteroate + L-Glutamate -> ADP + Dihydrofolate + H+ + Phosphate in the cytosol. 7,8-dihydropteroate:L-glutamate ligase (ADP-forming) (EC 6.3.2.12, 6.3.2.17), encoded by MXAN_2705. Rhea 23585, 23587; KEGG R02237; MetaNetX MNXR138234, MNXR140043.
- 10-Formyltetrahydrofolate + ATP + L-Glutamate -> 10-Formyl-THF-L-glutamate + ADP + H+ + Phosphate in the cytosol. 10-Formyltetrahydrofolate:L-glutamate ligase (ADP-forming) (EC 6.3.2.12, 6.3.2.17), encoded by MXAN_2705. KEGG R01654; MetaNetX MNXR139056, MNXR141897.
- ATP + L-Glutamate + Tetrahydrofolate <-> ADP + H+ + Phosphate + THF-L-glutamate in the cytosol. Tetrahydrofolate:L-glutamate gamma-ligase (ADP-forming) (EC 6.3.2.17), encoded by MXAN_2705. KEGG R00942; MetaNetX MNXR139015.
- GTP + H2O -> Formamidopyrimidine nucleoside triphosphate in the cytosol. GTP 8,9-hydrolase [c] (EC 3.5.4.16), encoded by MXAN_2955. KEGG R00428; MetaNetX MNXR138935.
- Formamidopyrimidine nucleoside triphosphate + H2O <-> 2,5-Diaminopyrimidine nucleoside triphosphate + Formate in the cytosol. formamidopyrimidine nucleoside triphosphate amidohydrolase [c] (EC 3.5.4.16), encoded by MXAN_2955. KEGG R05046; MetaNetX MNXR138945.
- 2,5-Diaminopyrimidine nucleoside triphosphate <-> 2,5-Diamino-6-(5'-triphosphoryl-3',4'-trihydroxy-2'-oxopentyl)- amino-4-oxopyrimidine in the cytosol. 2,5-Diaminopyrimidine nucleoside triphosphate mutase [c] (EC 3.5.4.16), encoded by MXAN_2955. KEGG R05048; MetaNetX MNXR105383.
- 2,5-Diamino-6-(5'-triphosphoryl-3',4'-trihydroxy-2'-oxopentyl)- amino-4-oxopyrimidine -> 7,8-Dihydroneopterin 3'-triphosphate + H2O in the cytosol. 2-Amino-4-hydroxy-6-(erythro-1,2,3-trihydroxypropyl) dihydropteridine triphosphate hydrolase [c] (EC 3.5.4.16), encoded by MXAN_2955. KEGG R04639; MetaNetX MNXR105370.
- 7,8-Dihydroneopterin 3'-triphosphate + H2O -> Dihydroneopterin phosphate + 2 H+ + PPi in the cytosol. Dihydroneopterin triphosphate pyrophosphatase (EC 3.6.1.-, 3.6.1.67), encoded by MXAN_4215. Rhea 25305, 25303; KEGG R04638; MetaNetX MNXR97680.
- 7,8-Dihydroneopterin 3'-triphosphate + 3 H2O -> Dihydroneopterin + 3 H+ + 3 Phosphate in the cytosol. 2-Amino-4-hydroxy-6-(erythro-1,2,3-trihydroxypropyl) dihydropteridine triphosphate phosphohydrolase (alkaline optimum) [c] (EC 3.1.3.1), encoded by (MXAN_4457 and MXAN_1389) or MXAN_1389 or MXAN_1389. KEGG R04620; MetaNetX MNXR139295.
- Dihydroneopterin <-> 6-hydroxymethyl dihydropterin + Glycolaldehyde in the cytosol. 2-amino-4-hydroxy-6-(D-erythro-1,2,3-trihydroxypropyl)-7,8-dihydropteridine glycolaldehyde-lyase [c] (EC 4.1.2.25), encoded by MXAN_4112 and MXAN_6878. Rhea 10543, 10541; KEGG R03504; MetaNetX MNXR125603.
- 6-hydroxymethyl dihydropterin + ATP -> 2-Amino-4-hydroxy-6-hydroxymethyl-7-8-dihydropteridinediphosphate + AMP in the cytosol. ATP:2-amino-4-hydroxy-6-hydroxymethyl-7,8-dihydropteridine 6'-pyrophosphotransferase [c] (EC 2.7.6.3), encoded by MXAN_5925. Rhea 11413, 11415; KEGG R03503; MetaNetX MNXR141999, MNXR100694.
- 7,8-Dihydroneopterin 3'-triphosphate + H2O <-> 6-Carboxy-5,6,7,8-tetrahydropterin + Acetaldehyde + H+ + Triphosphate in the cytosol. 7,8-dihydroneopterin 3'-triphosphate acetaldehyde-lyase (6-carboxy-5,6,7,8-tetrahydropterin and triphosphate-forming) [c] (EC 4.1.2.50), encoded by MXAN_6868 and MXAN_2834. Rhea 27969, 27967; KEGG R09959; MetaNetX MNXR95095.
- 6-Carboxy-5,6,7,8-tetrahydropterin + H+ -> 7-Carboxy-7-carbaguanine + NH3 in the cytosol. 6-carboxy-5,6,7,8-tetrahydropterin ammonia-lyase (EC 4.3.99.3), encoded by MXAN_0478. Rhea 27975; KEGG R10002; MetaNetX MNXR96522.
- 7-Carboxy-7-carbaguanine + ATP + NH3 -> ADP + H2O + H+ + Phosphate + 7-Cyano-7-deazaguanine in the cytosol. 7-carboxy-7-carbaguanine:ammonia ligase (ADP-forming) (EC 6.3.4.20), encoded by MXAN_6417. Rhea 27983; KEGG R09978; MetaNetX MNXR96492.
- 2 NADP + Base Q <-> 3 H+ + 2 NADPH + 7-Cyano-7-deazaguanine in the cytosol. 7-aminomethyl-7-carbaguanine:NADP+ oxidoreductase [c] (EC 1.7.1.13), encoded by MXAN_6316. Rhea 13412; KEGG R07605; MetaNetX MNXR135611, MNXR96521.